One subsystem of Path2Models BMID000000142516, a genome-scale metabolic model of Thermus thermophilus JL-18: 18 reactions and 17 genes.
The model assigns no subsystems; reactions are grouped by the KEGG pathway of their KEGG reaction, so a group may be only a fragment of its pathway. Arrows are two-way because the pipeline did not curate directions.

1. R02601, EC 4.2.1.-, 4.2.1.80
   H2O + 2-Hydroxy-2,4-pentadienoate <-> 4-hydroxy-2-oxopentanoate  (intracellular)
   Genes: TtJL18_2421
   KEGG R02601

2. 4-hydroxy-2-oxopentanoate pyruvate-lyase (acetaldehyde-forming), EC 4.1.3.39
   pyruvate + acetaldehyde <-> 4-hydroxy-2-oxopentanoate  (intracellular)
   Genes: TtJL18_2427
   KEGG R00750

3. Phenylpyruvate:oxygen oxidoreductase (hydroxylating,decarboxylating), EC 1.13.11.27
   CO(2) + (2-hydroxyphenyl)acetate <-> keto-phenylpyruvate + dioxygen  (intracellular)
   Genes: TtJL18_2445
   KEGG R01372

4. trans-cinnamate,NADH:oxygen oxidoreductase (2,3-hydroxylating), EC 1.14.12.19
   H(+) + NADH(2-) + dioxygen + (2E)-3-phenylprop-2-enoate <-> (2E)-3-(cis-5,6-dihydroxycyclohexa-1,3-dien-1-yl)prop-2-enoate + NAD(+)  (intracellular)
   Genes: TtJL18_1939
   KEGG R06783

5. 3-phenylpropanoate,NADH:oxygen oxidoreductase (2,3-hydroxylating), EC 1.14.12.19
   H(+) + NADH(2-) + 3-phenylpropionate + dioxygen <-> 3-(cis-5,6-dihydroxycyclohexa-1,3-dienyl)propanoate + NAD(+)  (intracellular)
   Genes: TtJL18_1939
   KEGG R06782

6. (S)-3-hydroxyacyl-CoA:NAD+ oxidoreductase, EC 1.1.1.157, 1.1.1.35
   H(+) + NADH(2-) + 3-oxoadipyl-CoA(5-) <-> 3-hydroxyadipyl-CoA + NAD(+)  (intracellular)
   Genes: TtJL18_0785
   KEGG R06941

7. (3S)-3-hydroxyacyl-CoA hydro-lyase, EC 4.2.1.17
   H2O + 2,3-didehydroadipoyl-CoA <-> 3-hydroxyadipyl-CoA  (intracellular)
   Genes: TtJL18_0185
   KEGG R06942

8. acetaldehyde:NAD+ oxidoreductase (CoA-acetylating), EC 1.2.1.10
   H(+) + NADH(2-) + acetyl-CoA(4-) <-> CoA + acetaldehyde + NAD(+)  (intracellular)
   Genes: TtJL18_2428
   KEGG R00228

9. L-phenylalanine:NAD+ oxidoreductase (deaminating), EC 1.4.1.20, 1.4.1.9
   H2O + NAD(+) + L-phenylalanine <-> H(+) + NADH(2-) + NH4(+) + keto-phenylpyruvate  (intracellular)
   Genes: TtJL18_1652 or TtJL18_1745 or TtJL18_2234
   KEGG R00688

10. L-Phenylalanine:oxygen oxidoreductase (deaminating), EC 1.4.3.2
   H2O + dioxygen + L-phenylalanine <-> NH4(+) + keto-phenylpyruvate + hydrogen peroxide  (intracellular)
   Genes: TtJL18_1652 or TtJL18_1745 or TtJL18_2234
   KEGG R00689

11. L-Phenylalanine:2-oxoglutarate aminotransferase, EC 2.6.1.1, 2.6.1.24, 2.6.1.42, 2.6.1.5, 2.6.1.57, 2.6.1.58, 2.6.1.60, 2.6.1.7, 2.6.1.9
   2-oxoglutarate + L-phenylalanine <-> keto-phenylpyruvate + L-glutamate  (intracellular)
   Genes: TtJL18_1652 or TtJL18_2234 or TtJL18_1745
   KEGG R00694

12. L-phenylalanine:pyruvate aminotransferase, EC 2.6.1.58
   pyruvate + L-phenylalanine <-> keto-phenylpyruvate + L-alanine zwitterion  (intracellular)
   Genes: TtJL18_1652 or TtJL18_1745 or TtJL18_2234
   KEGG R00692

13. phenylacetyl-CoA:oxygen oxidoreductase (1,2-epoxidizing), EC 1.14.13.149
   H2O + 2-(1,2-epoxy-1,2-dihydrophenyl)acetyl-CoA + NADP(+) <-> H(+) + dioxygen + phenylacetyl-CoA(4-) + NADPH  (intracellular)
   Genes: TtJL18_1078 or TtJL18_1079 or TtJL18_1080 or TtJL18_1081
   KEGG R09838

14. Phenylacetate:CoA ligase, EC 6.2.1.-, 6.2.1.30
   diphosphate(3-) + AMP + phenylacetyl-CoA(4-) <-> CoA + ATP + phenylacetate  (intracellular)
   Genes: TtJL18_1084
   KEGG R02539

15. 2-(1,2-epoxy-1,2-dihydrophenyl)acetyl-CoA isomerase, EC 5.3.3.18
   oxepin-CoA <-> 2-(1,2-epoxy-1,2-dihydrophenyl)acetyl-CoA  (intracellular)
   Genes: TtJL18_0099
   KEGG R09837

16. 2-oxepin-2(3H)-ylideneacetyl-CoA hydrolyase, EC 3.7.1.16
   H2O + oxepin-CoA <-> 3-oxo-5,6-dehydrosuberyl-CoA semialdehyde  (intracellular)
   Genes: TtJL18_1082
   KEGG R09836

17. 3-oxo-5,6-dehydrosuberyl-CoA semialdehyde:NADP+ oxidoreductase, EC 1.17.1.7
   H2O + 3-oxo-5,6-dehydrosuberyl-CoA semialdehyde + NADP(+) <-> 2 H(+) + 3-oxo-5,6-dehydrosuberyl-CoA + NADPH  (intracellular)
   Genes: TtJL18_1082
   KEGG R09820

18. R09839
   CoA + 3-oxo-5,6-dehydrosuberyl-CoA <-> acetyl-CoA(4-) + 2,3-didehydroadipoyl-CoA  (intracellular)
   Genes: TtJL18_0099
   KEGG R09839

Subsystem: Phenylalanine metabolism